One subsystem of AGORA2 Enterococcus faecium E0333, a genome-scale metabolic model of Enterococcus faecium E0333, version 2.01: 12 reactions and 19 genes.

- S-Adenosyl-L-homocysteine + H2O <-> Adenine + S-Ribosyl-L-homocysteine in the cytosol. S-adenosylhomocysteine nucleosidase reversible (EC 3.2.2.9), encoded by OGG_RS11945 and OGG_RS11945.
- S-Ribosyl-L-homocysteine -> 4,5-dihydroxy-2,3-pentanedione + L-homocysteine in the cytosol. S-ribosylhomocysteine cleavage enzyme (EC 4.4.1.21), encoded by OGG_RS11590.
- L-homocysteine + L-serine -> L-cystathionine + H2O in the cytosol. Cystathionine Beta-Synthase (EC 4.2.1.22), encoded by 1138884.3.1096_8.peg or 1138884.3.310_5.peg.
- L-cystathionine + H2O -> 2-Oxobutanoate + L-cysteine + Ammonium in the cytosol. Cystathionine G-Lyase (EC 4.4.1.1), encoded by OGG_RS11595.
- L-cysteine + H2O -> Hydrogen sulfide + Ammonium + Pyruvate in the cytosol. Cysteine Desulfhydrase (EC 4.4.1.1), encoded by OGG_RS11595 or OGG_RS16300.
- O-Acetyl-L-serine + Hydrogen sulfide -> Acetate + L-cysteine + H+ in the cytosol. cysteine synthase (EC 2.5.1.47), encoded by 1138884.3.1096_8.peg or 1138884.3.310_5.peg.
- O-Acetyl-L-serine + Reduced thioredoxin + thiosulfate(2-) <-> Acetate + L-cysteine + H+ + Sulfite + Oxidized thioredoxin in the cytosol. cysteine synthase (Thiosulfate) (EC 2.5.1.47), encoded by OGG_RS07525.
- L-Methionine Sulfoxide + Reduced thioredoxin <-> H2O + L-methionine + Oxidized thioredoxin in the cytosol. L-methionine-S-oxide reductase, reversible (EC 1.8.4.13, 1.8.4.14), encoded by OGG_RS17780 or OGG_RS06610 or OGG_RS15590 or OGG_RS15485.
- ATP + H2O + L-methionine -> S-Adenosyl-L-methionine + phosphate + Diphosphate in the cytosol. Methionine Adenosyltransferase (EC 2.5.1.6), encoded by OGG_RS18460.
- 5 Methyltetrahydropteroyltri L glutamate + L-homocysteine -> L-methionine + Tetrahydropteroyltri L glutamate in the cytosol. 5 methyltetrahydropteroyltriglutamate homocysteine S methyltransferase (EC 2.1.1.14), encoded by 1138884.3.1327_20.peg or 1138884.3.581_20.peg.
- Acetyl-CoA + L-serine -> O-Acetyl-L-serine + CoA in the cytosol. Serine acetyltransferase (EC 2.3.1.30), encoded by 1138884.3.1103_3.peg or 1138884.3.2399_2.peg or 1138884.3.2420_1.peg.
- L-serine -> Ammonium + Pyruvate in the cytosol. L-Serine Ammonia-Lyase Ec:4.3.1.17, encoded by OGG_RS17175 and OGG_RS17180.

Genes: OGG_RS11945, OGG_RS11595, OGG_RS16300, 1138884.3.1096_8.peg, 1138884.3.310_5.peg, OGG_RS07525, OGG_RS18460, OGG_RS17780, OGG_RS06610, OGG_RS15590, OGG_RS15485, 1138884.3.1327_20.peg, 1138884.3.581_20.peg, OGG_RS11590, 1138884.3.1103_3.peg, 1138884.3.2399_2.peg, 1138884.3.2420_1.peg, OGG_RS17175, OGG_RS17180

Subsystem: Methionine and cysteine metabolism